One subsystem of iCN718 strain model 1401639.4, a genome-scale metabolic model of Acinetobacter baumannii strain 1401639.4: 41 reactions and 27 genes.

- AMP C10H12N5O7P + H2O => Adenosine + Phosphate in the cytosol. 5'-nucleotidase (AMP) (EC 3.1.3.5), encoded by ABAYE1047 or ABAYE1886.
- Adenosine + H2O + H+ => Inosine + Ammonium in the cytosol. Adenosine deaminase (EC 3.5.4.4), encoded by ABAYE2601 or ABAYE3101.
- DAMP C10H12N5O6P + H2O <=> Deoxyadenosine + Phosphate in the cytosol. 5'-nucleotidase (dAMP) (EC 3.1.3.5, 3.1.3.89), encoded by ABAYE1047 or ABAYE1886.
- Deoxyadenosine + H2O + H+ <=> Deoxyinosine + Ammonium in the cytosol. Deoxyadenosine deaminase (EC 3.5.4.4), encoded by ABAYE2601 or ABAYE3101.
- ATP C10H12N5O13P3 + IDP C10H11N4O11P2 <=> ADP C10H12N5O10P2 + ITP C10H11N4O14P3 in the cytosol. Nucleoside diphosphate kinase  ATPIDP (EC 2.7.4.6), encoded by ABAYE3267.
- H2O + ITP C10H11N4O14P3 => H+ + IMP + Diphosphate in the cytosol. Nucleoside triphosphate pyrophosphorylase (itp) (EC 3.6.1.-, 3.6.1.8, 3.6.1.9), encoded by ABAYE3179.
- H2O + IMP => Inosine + Phosphate in the cytosol. 5'-nucleotidase (IMP) (EC 3.1.3.5, 3.1.3.99), encoded by ABAYE1047 or ABAYE1886.
- ATP C10H12N5O13P3 + DIDP; 2'-deoxyinosine-5'-diphosphate(3-) <=> ADP C10H12N5O10P2 + DITP(4-) in the cytosol. Nucleoside-diphosphate kinase (ATP dIDP) (EC 2.7.4.6), encoded by ABAYE3267.
- DITP(4-) + H2O => DIMP C10H12N4O7P + H+ + Diphosphate in the cytosol. Nucleoside triphosphate pyrophosphorylase (ditp) (EC 3.6.1.-, 3.6.1.66), encoded by ABAYE3179.
- ATP C10H12N5O13P3 + GTP C10H12N5O14P3 => AMP C10H12N5O7P + Guanosine 3'-diphosphate 5'-triphosphate + H+ in the cytosol. GTP diphosphokinase (EC 2.7.6.5), encoded by ABAYE3181.
- H2O + Guanosine 3',5'-bis(diphosphate) <=> GDP C10H12N5O11P2 + Diphosphate in the cytosol. Guanosine-3',5'-bis(diphosphate) 3'-diphosphatase (EC 3.1.7.2), encoded by ABAYE0310.
- AMP C10H12N5O7P + ATP C10H12N5O13P3 <=> 2 ADP C10H12N5O10P2 in the cytosol. Adenylate kinase (EC 2.7.4.3), encoded by ABAYE2767.
- ADP C10H12N5O10P2 + Reduced thioredoxin => DADP C10H12N5O9P2 + H2O + Oxidized thioredoxin in the cytosol. Ribonucleoside-diphosphate reductase (ADP) (EC 1.17.4.1), encoded by ABAYE3065 and ABAYE3067.
- ATP C10H12N5O13P3 + DADP C10H12N5O9P2 <=> ADP C10H12N5O10P2 + DATP C10H12N5O12P3 in the cytosol. Nucleoside-diphosphate kinase (ATP:dADP) (EC 2.7.4.6), encoded by ABAYE3267.
- DATP C10H12N5O12P3 + GMP C10H12N5O8P <=> DADP C10H12N5O9P2 + GDP C10H12N5O11P2 in the cytosol. Guanylate kinase  GMPdATP (EC 2.7.4.8), encoded by ABAYE0312.
- ATP C10H12N5O13P3 + DAMP C10H12N5O6P <=> ADP C10H12N5O10P2 + DADP C10H12N5O9P2 in the cytosol. Deoxyadenylate kinase (EC 2.7.4.11, 2.7.4.13, 2.7.4.3), encoded by ABAYE2767.
- ATP C10H12N5O13P3 + GDP C10H12N5O11P2 <=> ADP C10H12N5O10P2 + GTP C10H12N5O14P3 in the cytosol. Nucleoside-diphosphate kinase (ATP:GDP) (EC 2.7.4.6), encoded by ABAYE3267.
- GDP C10H12N5O11P2 + Reduced thioredoxin => DGDP C10H12N5O10P2 + H2O + Oxidized thioredoxin in the cytosol. Ribonucleoside-diphosphate reductase (GDP) (EC 1.17.4.1), encoded by ABAYE3065 and ABAYE3067.
- ATP C10H12N5O13P3 + DGMP C10H12N5O7P <=> ADP C10H12N5O10P2 + DGDP C10H12N5O10P2 in the cytosol. Deoxyguanylate kinase (dGMP:ATP) (EC 2.7.4.12, 2.7.4.13, 2.7.4.8), encoded by ABAYE0312.
- ATP C10H12N5O13P3 + DGDP C10H12N5O10P2 <=> ADP C10H12N5O10P2 + DGTP C10H12N5O13P3 in the cytosol. Nucleoside-diphosphate kinase (ATP:dGDP) (EC 2.7.4.6), encoded by ABAYE3267.
- DGTP C10H12N5O13P3 + H2O => Deoxyguanosine + Inorganic triphosphate in the cytosol. Nucleoside triphosphate tripolyhydrolase (EC 3.1.5.1), encoded by ABAYE0911.
- DGMP C10H12N5O7P + H2O <=> Deoxyguanosine + Phosphate in the cytosol. 5'-nucleotidase (dGMP) (EC 3.1.3.5, 3.1.3.89), encoded by ABAYE1047 or ABAYE1886.
- DGTP C10H12N5O13P3 + H2O => DGMP C10H12N5O7P + H+ + Diphosphate in the cytosol. Nucleoside triphosphate pyrophosphorylase (dgtp) (EC 3.6.1.-, 3.6.1.19, 3.6.1.9), encoded by ABAYE3179.
- ADPribose C15H21N5O14P2 + H2O => AMP C10H12N5O7P + 2 H+ + Alpha-D-Ribose 5-phosphate in the cytosol. ADPribose diphosphatase (EC 3.6.1.13), encoded by ABAYE3519.
- ATP C10H12N5O13P3 + Alpha-D-Ribose 5-phosphate <=> AMP C10H12N5O7P + H+ + 5-Phospho-alpha-D-ribose 1-diphosphate in the cytosol. Phosphoribosylpyrophosphate synthetase (EC 2.7.6.1), encoded by ABAYE1789 or ABAYE2981.
- Hypoxanthine + 5-Phospho-alpha-D-ribose 1-diphosphate => IMP + Diphosphate in the cytosol. Hypoxanthine phosphoribosyltransferase (Hypoxanthine) (EC 2.4.2.8), encoded by ABAYE3887.
- 5-Phospho-alpha-D-ribose 1-diphosphate + Xanthine => Diphosphate + Xanthosine 5'-phosphate in the cytosol. Xanthine phosphoribosyltransferase (EC 2.4.2.22, 2.4.2.8), encoded by ABAYE3887.
- H2O + Xanthosine 5'-phosphate => Phosphate + Xanthosine in the cytosol. 5'-nucleotidase (XMP) (EC 3.1.3.5), encoded by ABAYE1047 or ABAYE1886.
- Adenine + 5-Phospho-alpha-D-ribose 1-diphosphate <=> AMP C10H12N5O7P + Diphosphate in the cytosol. Adenine phosphoribosyltransferase (EC 2.4.2.7, 2.4.2.8), encoded by ABAYE3887.
- P1,P4-Bis(5'-adenosyl) tetraphosphate + H2O => 2 ADP C10H12N5O10P2 + 2 H+ in the cytosol. Ap4A hydrolase (EC 3.6.1.41), encoded by ABAYE0491.
- H2O + Hypoxanthine + NAD+ <=> H+ + NADH + Xanthine in the cytosol. Hypoxanthine dehydrogenase (EC 1.17.1.4), encoded by ABAYE1114 and ABAYE1115.
- H2O + NAD+ + Xanthine <=> H+ + NADH + Urate C5H4N4O3 in the cytosol. Xanthine dehydrogenase (EC 1.17.1.4), encoded by ABAYE1114 and ABAYE1115.
- Guanine + H2O + H+ <=> Ammonium + Xanthine in the cytosol. Guanine deaminase (EC 3.5.4.3), encoded by ABAYE2396 or ABAYE3885.
- Guanosine 3,5-bis(diphosphate) + H+ + Phosphate => Guanosine 3'-diphosphate 5'-triphosphate + H2O in the cytosol. Polyphosphate phosphohydrolase, encoded by ABAYE3154.
- GTP C10H12N5O14P3 + H2O => GMP C10H12N5O8P + H+ + Diphosphate in the cytosol. Nucleoside triphosphate pyrophosphorylase (gtp) (EC 3.6.1.-, 3.6.1.8, 3.6.1.9), encoded by ABAYE3179.
- GMP C10H12N5O8P + H2O => Guanosine + Phosphate in the cytosol. 5'-nucleotidase (GMP) (EC 3.1.3.5), encoded by ABAYE1047 or ABAYE1886.
- H2O + XTP => H+ + Diphosphate + Xanthosine 5'-phosphate in the cytosol. Nucleoside triphosphate pyrophosphorylase (xtp) (EC 3.6.1.-, 3.6.1.66), encoded by ABAYE3179.
- 5-amino-1-(5-phospho-D-ribosyl)imidazole + CO2 <=> 5-amino-1-(5-phospho-D-ribosyl)imidazole-4-carboxylate + H+ in the cytosol. Phosphoribosylaminoimidazole carboxylase (EC 4.1.1.21), encoded by ABAYE1027.
- ATP C10H12N5O13P3 => ADP C10H12N5O10P2 + Phosphate in the cytosol. ATPB, encoded by ABAYE3296.
- Allantoate + H2O + H+ <=> (-)-Ureidoglycolate + Urea CH4N2O in the cytosol. ATAH_1, encoded by ABAYE2292.
- H2O + 2 H+ + (-)-Ureidoglycolate => CO2 + Glyoxylate + 2 Ammonium in the cytosol. Ureidoglycolate hydrolase (EC 3.5.1.116, 3.5.3.19), encoded by ABAYE0127.

Genes: ABAYE1789, ABAYE2981, ABAYE2601, ABAYE3101, ABAYE1047, ABAYE1886, ABAYE0312, ABAYE3267, ABAYE3887, ABAYE0911, ABAYE3181, ABAYE0310, ABAYE2767, ABAYE3065, ABAYE3067, ABAYE3519, ABAYE0491, ABAYE1114, ABAYE1115, ABAYE0127, ABAYE2396, ABAYE3885, ABAYE3154, ABAYE3179, ABAYE1027, ABAYE3296, ABAYE2292

Subsystem: Purine metabolism